One subsystem of A. balhimycina genome-scale model (Fxe/biomodels), a genome-scale metabolic model of an organism or community that the file does not name: 14 reactions and 14 genes.

1. dihydrodipicolinate synthase, EC 4.2.1.52
   ASPSA + PYR -> DIHYDRODIPICOLINATE  (cytoplasm)
   Genes: Contig2126.orf26

2. dihydrodipicolinate reductase, EC 1.3.1.26
   DIHYDRODIPICOLINATE + NADH + NADPH -> NAD + NADP + TETRAHYDRODIPICOLINATE  (cytoplasm)
   Genes: Contig1658.orf2

3. 2,3,4,5- tetrahydropyridine-2,6-dicarboxylate N-succinyltransferase, EC 2.3.1.117
   SUCCOA + TETRAHYDRODIPICOLINATE <-> COA + SAOPIM  (cytoplasm)
   Genes: Contig1579.orf4

4. succinyldiaminopimelate transaminase, EC 2.6.1.17
   GLU + SAOPIM -> AKG + SDAPIM  (cytoplasm)
   Genes: Contig1476.orf6

5. L-lysine 6-transaminase, EC 2.6.1.36
   AKG + LYS <-> AMASA + GLU  (cytoplasm)
   Genes: Contig2120.orf9

6. succinyldiaminopimelate transaminase, EC 2.6.1.17
   GLU + SAOPIM -> AKG + SDAPIM  (cytoplasm)
   Genes: Contig1564.orf4

7. succinyl-diaminopimelate desuccinylase, EC 3.5.1.18
   SDAPIM -> DAPIM + SUCC  (cytoplasm)
   Genes: Contig1579.orf2

8. diaminopimelate epimerase, EC 5.1.1.7
   DAPIM <-> MDAPIM  (cytoplasm)
   Genes: Contig1555.orf3

9. diaminopimelate decarboxylase, EC 4.1.1.20
   MDAPIM -> CO2 + LYS  (cytoplasm)
   Genes: Contig865.orf1

10. diaminopimelate decarboxylase, EC 4.1.1.20
   MDAPIM -> CO2 + LYS  (cytoplasm)
   Genes: Contig1352.orf3

11. diaminopimelate decarboxylase, EC 4.1.1.20
   MDAPIM -> CO2 + LYS  (cytoplasm)
   Genes: Contig1977.orf1

12. diaminopimelate decarboxylase, EC 4.1.1.20
   MDAPIM -> CO2 + LYS  (cytoplasm)
   Genes: Contig2080.orf14

13. succinyldiaminopimelate transaminase, EC 2.6.1.17
   GLU + SAOPIM -> AKG + SDAPIM  (cytoplasm)
   Genes: Contig1784.orf2

14. succinyldiaminopimelate transaminase, EC 2.6.1.17
   GLU + SAOPIM -> AKG + SDAPIM  (cytoplasm)
   Genes: Contig1888.orf2

Genes: Contig1658.orf2, Contig1579.orf4, Contig1476.orf6, Contig1564.orf4, Contig1784.orf2, Contig1888.orf2, Contig2120.orf9, Contig1579.orf2, Contig865.orf1, Contig1352.orf3, Contig1977.orf1, Contig2080.orf14, Contig2126.orf26, Contig1555.orf3

Subsystem: Lysine biosynthesis